# Cardiolipin Biosynthesis CL(18:2(9Z,12Z)/18:2(9Z,11Z)/18:2(9Z,12Z)/16:1(9Z)) (SMP0217592)

Organism: Homo sapiens
Category: Metabolite Pathway / Metabolic

## Summary
Cardiolipin (CL) is an important component of the inner mitochondrial membrane where it constitutes about 20% of the total lipid composition. It is essential for the optimal function of numerous enzymes that are involved in mitochondrial energy metabolism (Wikipedia). Cardiolipin biosynthesis occurs mainly in the mitochondria, but there also exists an alternative synthesis route for CDP-diacylglycerol that takes place in the endoplasmic reticulum. This second route may supplement this pathway. All membrane-localized enzymes are coloured dark green in the image. First, dihydroxyacetone phosphate (or glycerone phosphate) from glycolysis is used by the cytosolic enzyme glycerol-3-phosphate dehydrogenase [NAD(+)] to synthesize sn-glycerol 3-phosphate. Second, the mitochondrial outer membrane enzyme glycerol-3-phosphate acyltransferase esterifies an acyl-group to the sn-1 position of sn-glycerol 3-phosphate to form 1-acyl-sn-glycerol 3-phosphate (lysophosphatidic acid or LPA). Third, the enzyme 1-acyl-sn-glycerol-3-phosphate acyltransferase converts LPA into phosphatidic acid (PA or 1,2-diacyl-sn-glycerol 3-phosphate) by esterifying an acyl-group to the sn-2 position of the glycerol backbone. PA is then transferred to the inner mitochondrial membrane to continue cardiolipin synthesis. Fourth, magnesium-dependent phosphatidate cytidylyltransferase catalyzes the conversion of PA into CDP-diacylglycerol. Fifth, CDP-diacylglycerol--glycerol-3-phosphate 3-phosphatidyltransferase synthesizes phosphatidylglycerophosphate (PGP). Sixth, phosphatidylglycerophosphatase and protein-tyrosine phosphatase dephosphorylates PGP to form phosphatidylglycerol (PG). Last, cardiolipin synthase catalyzes the synthesis of cardiolipin by transferring a phosphatidyl group from a second CDP-diacylglycerol to PG. It requires a divalent metal cation cofactor.

## References
PMID 16678169, PMID 21173190, PMID 22409430, PMID 16460752, PMID 24549054, PMID 7772607, PMID 14702039, PMID 17974005